One subsystem of filtered-Reactions.tbl (DriesClose/Validation-PaRMMoSaHN), a genome-scale metabolic model of an organism or community that the file does not name: 9 reactions and 5 genes.

1. GTP 7,8-8,9-dihydrolase (diphosphate-forming), EC 3.5.4.25
   3 H2O + GTP -> PPi + 3 H+ + Formate + 2,5-Diamino-6-(5'-phosphoribosylamino)-4-pyrimidineone  (cytosol)
   Genes: BCPNCO_03200

2. 2,5-Diamino-6-hydroxy-4-(5-phosphoribosylamino)-pyrimidine 2-aminohydrolase, EC 3.5.4.26
   H2O + H+ + 2,5-Diamino-6-(5'-phosphoribosylamino)-4-pyrimidineone -> NH3 + 5-Amino-6--5-phosphoribosylaminouracil  (cytosol)
   Genes: BCPNCO_03190

3. 5-amino-6-(5-phosphoribitylamino)uracil:NADP+ 1'-oxidoreductase, EC 1.1.1.193
   NADP + 5-Amino-6--5-phosphoribitylaminouracil <-> H+ + NADPH + 5-Amino-6--5-phosphoribosylaminouracil  (cytosol)
   Genes: BCPNCO_03190

4. D-ribulose 5-phosphate formate-lyase (L-3,4-dihydroxybutan-2-one 4-phosphate-forming), EC 4.1.99.12
   D-Ribulose5-phosphate -> H+ + Formate + 3-4-dihydroxy-2-butanone4-phosphate  (cytosol)
   Genes: BCPNCO_03200

5. 5-amino-6-(D-ribitylamino)uracil butanedionetransferase, EC 2.5.1.78
   4--1-D-Ribitylamino-5-aminouracil + 3-4-dihydroxy-2-butanone4-phosphate <-> 2 H2O + Phosphate + H+ + 6-7-Dimethyl-8--1-D-ribityllumazine  (cytosol)
   Genes: BCPNCO_03205

6. 6,7-Dimethyl-8-(1-D-ribityl)lumazine:6,7-dimethyl-8-(1-D-ribityl)lumazine 2,3-butanediyltransferase, EC 2.5.1.9
   H+ + 2 6-7-Dimethyl-8--1-D-ribityllumazine -> Riboflavin + 4--1-D-Ribitylamino-5-aminouracil  (cytosol)
   Genes: BCPNCO_03195

7. ATP:riboflavin 5'-phosphotransferase, EC 2.7.1.26
   Riboflavin + ATP -> H+ + ADP + FMN  (cytosol)
   Genes: BCPNCO_09325

8. ATP:FMN adenylyltransferase, EC 2.7.7.2
   ATP + FMN <-> PPi + FAD  (cytosol)
   Genes: BCPNCO_09325

9. 2,5-diamino-6-ribitylamino-4(3H)-pyrimidinone 5'-phosphate deaminase, EC 3.5.4.26
   H2O + H+ + 2,5-diamino-6-ribitylamino-4(3H)-pyrimidinone 5'-phosphate -> NH3 + 5-Amino-6--5-phosphoribitylaminouracil  (cytosol)
   Genes: BCPNCO_03190

Genes: BCPNCO_03195, BCPNCO_09325, BCPNCO_03200, BCPNCO_03190, BCPNCO_03205

Subsystem: flavin biosynthesis I (bacteria and plants)